Core_model_1_0_0_alpha (Toepfer-Lab/C3-C4_spectrum): 5-aminoimidazoleribonucleotidebiosynthesisII
Organism: an organism or community that the file does not name
4 reactions.

1. FGAMSYN-RXN:phosphoribosylformylglycinamidine synthetase (FGAMSYN_RXN_p), EC 6.3.5.3
   5-P-RIBOSYL-N-FORMYLGLYCINEAMIDE + H2O + ATP + L-Glutamine => H+ + ADP + 5-PHOSPHORIBOSYL-N-FORMYLGLYCINEAMIDINE + Pi + L-Glutamate  (plastid)

2. AIRS-RXN:NIL (AIRS_RXN_p), EC 6.3.3.1
   5-PHOSPHORIBOSYL-N-FORMYLGLYCINEAMIDINE + ATP => ADP + H+ + 5-PHOSPHORIBOSYL-5-AMINOIMIDAZOLE + Pi  (plastid)

3. PRPPAMIDOTRANS-RXN:Amidophosphoribosyltransferase (PRPPAMIDOTRANS_RXN_p), EC 2.4.2.14
   PRPP + H2O + L-Glutamine => PPi + 5-P-BETA-D-RIBOSYL-AMINE + L-Glutamate  (plastid)

4. GLYRIBONUCSYN-RXN:Phosphoribosylamine--glycine ligase (GLYRIBONUCSYN_RXN_p), EC 6.3.4.13
   5-P-BETA-D-RIBOSYL-AMINE + ATP + Glycine => H+ + 5-PHOSPHO-RIBOSYL-GLYCINEAMIDE + ADP + Pi  (plastid)